Lactobacillus acidophilus CIP 76.13 (Tjmoutinho/Lactobacillus): Pyrimidine metabolism
Organism: Lactobacillus acidophilus DSM 20079 = JCM 1132 = NBRC 13951 = CIP 76.13
36 reactions and 38 genes.
The model file names no subsystems; reactions are grouped by the subsystem or pathway that their identifiers have in BiGG, VMH, KEGG or MetaCyc, so a group may be only a fragment of its pathway.

1. ATP:CMP phosphotransferase (rxn00364_c), EC 2.7.4.14, 2.7.4.25
   ATP + CMP + H+ <-> ADP + CDP  (cytosol)
   Genes: 1226675_._3_._peg_._1241

2. 2'-Deoxycytidine diphosphate:oxidized-thioredoxin 2'-oxidoreductase (rxn06076_c), EC 1.17.4.1
   CDP + trdrd -> H2O + dCDP + trdox  (cytosol)
   Genes: 1226675_._3_._peg_._110 and 1226675_._3_._peg_._111

3. ATP:dCMP phosphotransferase (rxn01219_c), EC 2.7.4.14, 2.7.4.25
   ATP + H+ + dCMP <-> ADP + dCDP  (cytosol)
   Genes: 1226675_._3_._peg_._1241

4. NADPH:oxidized-thioredoxin oxidoreductase (rxn05289_c), EC 1.6.4.5, 1.8.1.9
   NADPH + H+ + trdox <-> NADP + trdrd  (cytosol)
   Genes: 1226675_._3_._peg_._244 or 1226675_._3_._peg_._735 or 1226675_._3_._peg_._961

5. 2'-Deoxyuridine 5'-triphosphate:oxydized-thioredoxin 2'-oxidoreductase (rxn05235_c), EC 1.17.4.2
   CTP + trdrd -> H2O + dCTP + trdox  (cytosol)
   Genes: 1226675_._3_._peg_._474

6. 2'-Deoxyuridine 5'-triphosphate:oxydized-thioredoxin 2'-oxidoreductase (rxn05236_c), EC 1.17.4.2
   UTP + trdrd -> H2O + dUTP + trdox  (cytosol)
   Genes: 1226675_._3_._peg_._474

7. dUTP nucleotidohydrolase (rxn01519_c), EC 3.6.1.19, 3.6.1.23
   H2O + dUTP -> PPi + 2 H+ + dUMP  (cytosol)
   Genes: 1226675_._3_._peg_._642

8. ATP:deoxyuridine 5'-phosphotransferase (rxn01518_c), EC 2.7.1.21
   ATP + Deoxyuridine <-> ADP + H+ + dUMP  (cytosol)
   Genes: 1226675_._3_._peg_._1044

9. ATP:dUMP phosphotransferase (rxn01517_c), EC 2.7.4.4, 2.7.4.9
   ATP + H+ + dUMP <-> ADP + dUDP  (cytosol)
   Genes: 1226675_._3_._peg_._1589

10. 5,10-Methylenetetrahydrofolate:dUMP C-methyltransferase (rxn01520_c), EC 2.1.1.45
   5-10-Methylenetetrahydrofolate + dUMP -> dTMP + Dihydrofolate  (cytosol)
   Genes: 1226675_._3_._peg_._1177

11. ATP:thymidine 5'-phosphotransferase (rxn01143_c), EC 2.7.1.21
   ATP + Thymidine <-> ADP + H+ + dTMP  (cytosol)
   Genes: 1226675_._3_._peg_._1044

12. ATP:dTMP phosphotransferase (rxn01513_c), EC 2.7.4.12, 2.7.4.13, 2.7.4.9
   ATP + H+ + dTMP <-> ADP + dTDP  (cytosol)
   Genes: 1226675_._3_._peg_._676

13. 2'-Deoxyuridine 5'-diphosphate:oxidized-thioredoxin 2'-oxidoreductase (rxn06075_c), EC 1.17.4.1
   UDP + trdrd -> H2O + dUDP + trdox  (cytosol)
   Genes: 1226675_._3_._peg_._110 and 1226675_._3_._peg_._111

14. dCMP aminohydrolase (rxn01217_c), EC 3.5.4.12
   H2O + H+ + dCMP -> NH3 + dUMP  (cytosol)
   Genes: 1226675_._3_._peg_._517

15. Orotidine-5'-phosphate:diphosphate phospho-alpha-D-ribosyl-transferase (rxn01362_c), EC 2.4.2.10
   PRPP + Orotate -> PPi + H+ + Orotidylic acid  (cytosol)
   Genes: 1226675_._3_._peg_._1648 or 1226675_._3_._peg_._1810

16. orotidine-5'-phosphate carboxy-lyase (UMP-forming) (rxn00710_c), EC 4.1.1.23
   H+ + Orotidylic acid -> CO2 + UMP  (cytosol)
   Genes: 1226675_._3_._peg_._1647

17. GTP:uridine 5'-phosphotransferase (rxn00713_c), EC 2.7.1.48
   GTP + Uridine <-> GDP + H+ + UMP  (cytosol)
   Genes: 1226675_._3_._peg_._863

18. ATP:UMP phosphotransferase (rxn00119_c), EC 2.7.4.14, 2.7.4.22, 2.7.4.4
   ATP + H+ + UMP <-> ADP + UDP  (cytosol)
   Genes: 1226675_._3_._peg_._617 or 1226675_._3_._peg_._1589

19. ATP:uridine 5'-phosphotransferase (rxn00709_c), EC 2.7.1.48
   ATP + Uridine <-> ADP + H+ + UMP  (cytosol)
   Genes: 1226675_._3_._peg_._863

20. ITP:uridine 5'-phosphotransferase (rxn00715_c), EC 2.7.1.48
   ITP + Uridine <-> H+ + IDP + UMP  (cytosol)
   Genes: 1226675_._3_._peg_._863

21. ITP:cytidine 5'-phosphotransferase (rxn00707_c), EC 2.7.1.48
   ITP + Cytidine <-> CMP + H+ + IDP  (cytosol)
   Genes: 1226675_._3_._peg_._1241

22. (S)-Dihydroorotate amidohydrolase (rxn01465_c), EC 3.5.2.3
   H2O + S-Dihydroorotate <-> H+ + N-Carbamoyl-L-aspartate  (cytosol)
   Genes: 1226675_._3_._peg_._1641 or 1226675_._3_._peg_._1642

23. GTP:cytidine 5'-phosphotransferase (rxn00369_c), EC 2.7.1.-, 2.7.1.48
   GTP + Cytidine <-> GDP + CMP + H+  (cytosol)
   Genes: 1226675_._3_._peg_._863

24. 2',3'-Cyclic CMP 3'-nucleotidohydrolase (rxn02762_c), EC 3.1.4.16
   H2O + 2',3'-Cyclic CMP -> H+ + 3'-CMP  (cytosol)
   Genes: 1226675_._3_._peg_._1227

25. 2',3'-Cyclic UMP 3'-nucleotidohydrolase (rxn02522_c), EC 3.1.4.16
   H2O + 2',3'-Cyclic UMP -> H+ + 3'-UMP  (cytosol)
   Genes: 1226675_._3_._peg_._1227

26. UTP:L-glutamine amido-ligase (ADP-forming) (rxn00412_c), EC 6.3.4.2
   H2O + ATP + L-Glutamine + UTP -> ADP + Phosphate + L-Glutamate + CTP + 2 H+  (cytosol)
   Genes: 1226675_._3_._peg_._540

27. UTP:ammonia ligase(ADP-forming) (rxn00410_c), EC 6.3.4.2
   ATP + NH3 + UTP <-> ADP + Phosphate + CTP + 2 H+  (cytosol)
   Genes: 1226675_._3_._peg_._540

28. hydrogen-carbonate:L-glutamine amido-ligase (ADP-forming, carbamate-phosphorylating) (rxn00414_c), EC 6.3.5.5
   H2O + 2 ATP + L-Glutamine + H2CO3 -> 2 ADP + Phosphate + L-Glutamate + 2 H+ + Carbamoylphosphate  (cytosol)
   Genes: (1226675_._3_._peg_._1422 or 1226675_._3_._peg_._1639) and (1226675_._3_._peg_._1423 or 1226675_._3_._peg_._1640)

29. Carbamoyl-phosphate:L-aspartate carbamoyltransferase (rxn01018_c), EC 2.1.3.2
   L-Aspartate + Carbamoylphosphate -> Phosphate + H+ + N-Carbamoyl-L-aspartate  (cytosol)
   Genes: 1226675_._3_._peg_._1643

30. ATP:cytidine 5'-phosphotransferase (rxn00365_c), EC 2.7.1.-, 2.7.1.213, 2.7.1.48
   ATP + Cytidine <-> ADP + CMP + H+  (cytosol)
   Genes: 1226675_._3_._peg_._863

31. UTP:cytidine 5'-phosphotransferase (rxn00368_c), EC 2.7.1.48
   UTP + Cytidine <-> UDP + CMP + H+  (cytosol)
   Genes: 1226675_._3_._peg_._863

32. Deoxycytidine aminohydrolase (rxn01800_c), EC 3.5.4.14, 3.5.4.5
   H2O + H+ + Deoxycytidine -> NH3 + Deoxyuridine  (cytosol)
   Genes: 1226675_._3_._peg_._1596

33. Cytidine aminohydrolase (rxn01368_c), EC 3.5.4.5
   H2O + H+ + Cytidine -> NH3 + Uridine  (cytosol)
   Genes: 1226675_._3_._peg_._1596

34. Uridine:phosphate alpha-D-ribosyltransferase (rxn01366_c), EC 2.4.2.2, 2.4.2.3
   Phosphate + Uridine <-> Uracil + Ribose 1-phosphate  (cytosol)
   Genes: 1226675_._3_._peg_._1339 or 1226675_._3_._peg_._1341 or 1226675_._3_._peg_._1342 or 1226675_._3_._peg_._1343

35. uracil hydro-lyase (adding D-ribose 5-phosphate;pseudouridine-5'-phosphate-forming) (rxn00776_c), EC 3.2.-.-, 4.2.1.70
   Uracil + ribose-5-phosphate -> H2O + Pseudouridine 5'-phosphate  (cytosol)
   Genes: 1226675_._3_._peg_._1070 and 1226675_._3_._peg_._1237 and 1226675_._3_._peg_._1424

36. UMP:diphosphate phospho-alpha-D-ribosyltransferase (rxn00711_c), EC 2.4.2.9
   Uracil + PRPP -> PPi + H+ + UMP  (cytosol)
   Genes: (1226675_._3_._peg_._1644 or 1226675_._3_._peg_._850) and 1226675_._3_._peg_._1048